iML1515_standlized (Lactobacillus_reuteri_MM41A_GEM): Transport, Outer Membrane Porin (part 2 of 2)
Organism: Escherichia coli str. K-12 substr. MG1655
277 reactions and 9 genes.
The model file names no subsystems; reactions are grouped by the subsystem or pathway that their identifiers have in BiGG, VMH, KEGG or MetaCyc, so a group may be only a fragment of its pathway.

- UDP-D-glucuronate [extracellular space] <=> UDP-D-glucuronate [periplasm]. UDP-D-glucuronate transport via diffusion (extracellular to periplasm), encoded by ompN or phoE or ompF or ompC.
- Isethionic acid [extracellular space] <=> Isethionic acid [periplasm]. Isethionate transport via diffusion (extracellular to periplasm), encoded by ompN or phoE or ompF or ompC.
- UDPglucose [extracellular space] <=> UDPglucose [periplasm]. UDPglucose transport via diffusion (extracellular to periplasm), encoded by ompN or phoE or ompF or ompC.
- UDPgalactose [extracellular space] <=> UDPgalactose [periplasm]. UDPgalactose transport via diffusion (extracellular to periplasm), encoded by ompC or ompF or ompN or phoE.
- N-Acetyl-D-glucosamine 1-phosphate [extracellular space] <=> N-Acetyl-D-glucosamine 1-phosphate [periplasm]. N-acetyl-D-glucosamine 1-phosphate transport via diffusion (extracellular to periplasm), encoded by ompN or phoE or ompF or ompC.
- UDP-N-acetyl-D-glucosamine [extracellular space] <=> UDP-N-acetyl-D-glucosamine [periplasm]. UDP-N-acetyl-D-glucosamine transport via diffusion (extracellular to periplasm), encoded by ompN or phoE or ompF or ompC.
- UDP-N-acetyl-D-galactosamine [extracellular space] <=> UDP-N-acetyl-D-galactosamine [periplasm]. UDP-N-acetyl-D-galactosamine transport via diffusion (extracellular to periplasm), encoded by ompN or phoE or ompF or ompC.
- Methanesulfonate [extracellular space] <=> Methanesulfonate [periplasm]. Methanesulfonate transport via diffusion (extracellular to periplasm), encoded by ompN or phoE or ompF or ompC.
- Glycerol 2-phosphate [extracellular space] <=> Glycerol 2-phosphate [periplasm]. Glycerol-2-phosphate transport via diffusion (extracellular to periplasm), encoded by ompN or phoE or ompF or ompC.
- O-Phospho-L-serine [extracellular space] <=> O-Phospho-L-serine [periplasm]. Phospho-L-serine transport via diffusion (extracellular to periplasm), encoded by ompN or phoE or ompF or ompC.
- Alpha-D-Ribose 5-phosphate [extracellular space] <=> Alpha-D-Ribose 5-phosphate [periplasm]. Ribose 5-phosphate transport via diffusion (extracellular to periplasm), encoded by ompN or phoE or ompF or ompC.
- L-Threonine O-3-phosphate [extracellular space] <=> L-Threonine O-3-phosphate [periplasm]. Phospho-L-threonine transport via diffusion (extracellular to periplasm), encoded by ompN or phoE or ompF or ompC.
- Phosphotyrosine [extracellular space] <=> Phosphotyrosine [periplasm]. Phopho-L-tyrosine transport via diffusion (extracellular to periplasm), encoded by ompN or phoE or ompF or ompC.
- Citrate [extracellular space] <=> Citrate [periplasm]. Citrate transport via diffusion (extracellular to periplasm), encoded by ompN or phoE or ompF or ompC.
- N-Acetyl-D-glucosamine [extracellular space] <=> N-Acetyl-D-glucosamine [periplasm]. N-Acetyl-D-glucosamine transport via diffusion (extracellular to periplasm), encoded by ompN or phoE or ompF or ompC.
- D-Glucose 6-phosphate [extracellular space] <=> D-Glucose 6-phosphate [periplasm]. Glucose 6-phosphate transport via diffusion (extracellular to periplasm), encoded by ompN or phoE or ompF or ompC.
- Molybdate [extracellular space] <=> Molybdate [periplasm]. Molybdate transport via diffusion (extracellular to periplasm), encoded by ompN or phoE or ompF or ompC.
- Nickel [extracellular space] <=> Nickel [periplasm]. Nickel transport via diffusion (extracellular to periplasm), encoded by ompN or phoE or ompF or ompC.
- Hydrogen peroxide [extracellular space] <=> Hydrogen peroxide [periplasm]. Hydrogen peroxide transport via diffusion (external), encoded by ompN or phoE or ompF or ompC.
- Adenine [extracellular space] <=> Adenine [periplasm]. Adenine transport via diffusion (extracellular to periplasm), encoded by ompN or phoE or ompF or ompC.
- Agmatine [extracellular space] <=> Agmatine [periplasm]. Agmatine transport via diffusion (extracellular to periplasm), encoded by ompN or phoE or ompF or ompC.
- L-Alanine [extracellular space] <=> L-Alanine [periplasm]. L-alanine transport via diffusion (extracellular to periplasm), encoded by ompC or phoE or ompN or ompF.
- Beta-Alanine [extracellular space] <=> Beta-Alanine [periplasm]. Beta-alanine transport via diffusion (extracellular to periplasm), encoded by ompN or phoE or ompF or ompC.
- D-Alanine [extracellular space] <=> D-Alanine [periplasm]. D-Alanine transport via diffusion (extracellular to periplasm), encoded by ompN or phoE or ompF or ompC.
- AMP [extracellular space] <=> AMP [periplasm]. AMP transport via diffusion (extracellular to periplasm), encoded by ompF or ompC or phoE or ompN.
- L-Arabinose [extracellular space] <=> L-Arabinose [periplasm]. L-arabinose transport via diffusion (extracellular to periplasm), encoded by ompN or phoE or ompF or ompC.
- L-Arginine [extracellular space] <=> L-Arginine [periplasm]. L-arginine transport via diffusion (extracellular to periplasm), encoded by ompN or phoE or ompF or ompC.
- L-Ascorbate [extracellular space] <=> L-Ascorbate [periplasm]. L-ascorbate transport via diffusion (extracellular to periplasm), encoded by ompN or phoE or ompF or ompC.
- S-Methyl-L-methionine [extracellular space] <=> S-Methyl-L-methionine [periplasm]. S-methyl-L-methionine transport via diffusion (extracellular to periplasm), encoded by ompN or phoE or ompF or ompC.
- Iron (Fe3+) [extracellular space] <=> Iron (Fe3+) [periplasm]. Iron (III) transport via diffusion (extracellular to periplasm), encoded by ompN or phoE or ompF or ompC.
- Magnesium [extracellular space] <=> Magnesium [periplasm]. Magnesium (Mg+2) transport via diffusion (extracellular to periplasm), encoded by ompN or phoE or ompF or ompC.
- Zinc [extracellular space] <=> Zinc [periplasm]. Zinc (Zn+2) transport via diffusion (extracellular to periplasm), encoded by ompN or phoE or ompF or ompC.
- Cadmium [extracellular space] <=> Cadmium [periplasm]. Cadmium (Cd+2) transport via diffusion (extracellular to periplasm), encoded by ompN or phoE or ompF or ompC.
- Arsenite [extracellular space] <=> Arsenite [periplasm]. Arsenite transport via diffusion (extracellular to periplasm), encoded by ompN or phoE or ompF or ompC.
- 2(alpha-D-Mannosyl)-D-glycerate [extracellular space] <=> 2(alpha-D-Mannosyl)-D-glycerate [periplasm]. 2-O-alpha-mannosyl-D-glycerate transport via diffusion (extracellular to periplasm), encoded by ompN or phoE or ompF or ompC.
- D-Fructuronate [extracellular space] <=> D-Fructuronate [periplasm]. D-fructuronate transport via diffusion (extracellular), encoded by ompN or phoE or ompF or ompC.
- (R)-Glycerate [extracellular space] <=> (R)-Glycerate [periplasm]. D-glycerate transport via diffusion (extracellular to periplasm), encoded by ompN or phoE or ompF or ompC.
- Co2+ [extracellular space] <=> Co2+ [periplasm]. Cobalt (Co+2) transport via diffusion (extracellular to periplasm), encoded by ompN or phoE or ompF or ompC.
- DIMP C10H12N4O7P [extracellular space] <=> DIMP C10H12N4O7P [periplasm]. DIMP transport via diffusion (extracellular to periplasm), encoded by ompN or phoE or ompF or ompC.
- Xanthosine [extracellular space] <=> Xanthosine [periplasm]. Xanthosine transport via diffusion (extracellular to periplasm), encoded by ompN or phoE or ompF or ompC.
- Mercury charged 2 [extracellular space] <=> Mercury charged 2 [periplasm]. Mercury (Hg+2) transport via diffusion (extracellular to periplasm), encoded by ompN or phoE or ompF or ompC.
- Dihydroxyacetone [extracellular space] <=> Dihydroxyacetone [periplasm]. Dihydroxyacetone transport via diffusion (extracellular to periplasm), encoded by ompN or phoE or ompF or ompC.
- Ethanol [extracellular space] <=> Ethanol [periplasm]. Ethanol transport via diffusion (extracellular to periplasm), encoded by ompN or phoE or ompF or ompC.
- Acetoacetate [extracellular space] <=> Acetoacetate [periplasm]. Acetoacetate transport via diffusion (extracellular to periplasm), encoded by ompN or phoE or ompF or ompC.
- Hydrogen sulfide [extracellular space] <=> Hydrogen sulfide [periplasm]. H2s transport via diffusion (extracellular to periplasm), encoded by phoE or ompN or ompC or ompF.
- L-alanine-D-glutamate-meso-2,6-diaminoheptanedioate-D-alanine [extracellular space] <=> L-alanine-D-glutamate-meso-2,6-diaminoheptanedioate-D-alanine [periplasm]. LalaDgluMdapDala (pentapeptide) transport via diffusion (extracellular to periplasm), encoded by ompN or phoE or ompF or ompC.
- Copper [extracellular space] <=> Copper [periplasm]. Copper (Cu+2) transport via diffusion (extracellular to periplasm), encoded by phoE or ompN or ompC or ompF.
- Chloride [extracellular space] <=> Chloride [periplasm]. Chloride (Cl-1) transport via diffusion (extracellular to periplasm), encoded by ompN or phoE or ompF or ompC.
- L-Proline [extracellular space] <=> L-Proline [periplasm]. L-proline transport via diffusion (extracellular to periplasm), encoded by phoE or ompN or ompC or ompF.
- D-Sorbitol [extracellular space] <=> D-Sorbitol [periplasm]. D-sorbitol transport via diffusion (extracellular to periplasm), encoded by ompN or phoE or ompF or ompC.
- 2-Oxoglutarate [extracellular space] <=> 2-Oxoglutarate [periplasm]. Alpha-ketoglutarate transport via diffusion (extracellular to periplasm), encoded by ompN or phoE or ompF or ompC.
- Allantoin [extracellular space] <=> Allantoin [periplasm]. Allantoin transport via diffusion (extracellular to periplasm), encoded by ompN or phoE or ompF or ompC.
- L-Asparagine [extracellular space] <=> L-Asparagine [periplasm]. L-asparagine transport via diffusion (extracellular to periplasm), encoded by ompN or phoE or ompF or ompC.
- Tyramine [extracellular space] <=> Tyramine [periplasm]. Tyramine transport via diffusion (extracellular to periplasm), encoded by ompN or phoE or ompF or ompC.
- CMP [extracellular space] <=> CMP [periplasm]. CMP transport via diffusion (extracellular to periplasm), encoded by ompN or phoE or ompF or ompC.
- DUMP [extracellular space] <=> DUMP [periplasm]. DUMP transport via diffusion (extracellular to periplasm), encoded by ompN or phoE or ompF or ompC.
- Xanthosine 5'-phosphate [extracellular space] <=> Xanthosine 5'-phosphate [periplasm]. XMP transport via diffusion (extracellular to periplasm), encoded by ompN or phoE or ompF or ompC.
- L-alanine-D-glutamate-meso-2,6-diaminoheptanedioate [extracellular space] <=> L-alanine-D-glutamate-meso-2,6-diaminoheptanedioate [periplasm]. LalaDgluMdap (tripeptide) transport via diffusion (extracellular to periplasm), encoded by ompN or phoE or ompF or ompC.
- N-Acetyl-D-glucosamine(anhydrous)N-Acetylmuramic acid [extracellular space] <=> N-Acetyl-D-glucosamine(anhydrous)N-Acetylmuramic acid [periplasm]. GlcNAc-anhMurNAc transport via diffusion (extracellular to periplasm), encoded by ompN or phoE or ompF or ompC.
- Formaldehyde [extracellular space] <=> Formaldehyde [periplasm]. Formaldehyde transport via diffusion (extracellular to periplasm), encoded by ompN or phoE or ompF or ompC.
- D-Cysteine [extracellular space] <=> D-Cysteine [periplasm]. D-cysteine transport via diffusion (extracellular to periplasm), encoded by ompN or phoE or ompF or ompC.
- Sn-Glycero-3-phospho-1-inositol [extracellular space] <=> Sn-Glycero-3-phospho-1-inositol [periplasm]. Glycero-3-phospho-1-inositol transport via diffusion (extracellular to periplasm), encoded by ompN or phoE or ompF or ompC.
- Glycerophosphoglycerol [extracellular space] <=> Glycerophosphoglycerol [periplasm]. Glycerophoglycerol transport via diffusion (extracellular to periplasm), encoded by ompN or phoE or ompF or ompC.
- Sn-Glycero-3-phosphoethanolamine [extracellular space] <=> Sn-Glycero-3-phosphoethanolamine [periplasm]. Glycero-3-phosphoethanolamine transport via diffusion (extracellular to periplasm), encoded by ompC or ompF or ompN or phoE.
- Sn-Glycero-3-phosphocholine [extracellular space] <=> Sn-Glycero-3-phosphocholine [periplasm]. Glycero-3-phosphocholine transport via diffusion (extracellular to periplasm), encoded by ompN or phoE or ompF or ompC.
- DAMP [extracellular space] <=> DAMP [periplasm]. DAMP transport via diffusion (extracellular to periplasm), encoded by ompN or phoE or ompF or ompC.
- DCMP [extracellular space] <=> DCMP [periplasm]. DCMP transport via diffusion (extracellular to periplasm), encoded by ompN or phoE or ompF or ompC.
- DGMP [extracellular space] <=> DGMP [periplasm]. DGMP transport via diffusion (extracellular to periplasm), encoded by ompN or phoE or ompF or ompC.
- DTMP [extracellular space] <=> DTMP [periplasm]. DTMP transport via diffusion (extracellular to periplasm), encoded by ompN or phoE or ompF or ompC.
- GMP [extracellular space] <=> GMP [periplasm]. GMP transport via diffusion (extracellular to periplasm), encoded by ompF or ompC or phoE or ompN.
- IMP [extracellular space] <=> IMP [periplasm]. IMP transport via diffusion (extracellular to periplasm), encoded by ompN or phoE or ompF or ompC.
- UMP [extracellular space] <=> UMP [periplasm]. UMP transport via diffusion (extracellular to periplasm), encoded by ompC or ompF or ompN or phoE.
- D-Glucose 1-phosphate [extracellular space] <=> D-Glucose 1-phosphate [periplasm]. D-glucose 1-phosphate transport via diffusion, encoded by ompN or phoE or ompF or ompC.
- Shikimate [extracellular space] <=> Shikimate [periplasm]. Shikimate transport via diffusion (extracellular to periplasm), encoded by ompN or phoE or ompF or ompC.
- Manganese [extracellular space] <=> Manganese [periplasm]. Manganese (Mn+2) transport via diffusion (extracellular to periplasm), encoded by ompN or phoE or ompF or ompC.
- Alpha-D-Galactose 1-phosphate [extracellular space] <=> Alpha-D-Galactose 1-phosphate [periplasm]. D-galactose 1-phosphate transport via diffusion (extracellular to periplasm), encoded by ompN or phoE or ompF or ompC.
- Superoxide anion [extracellular space] <=> Superoxide anion [periplasm]. Superoxide anion transport via diffusion (extracellular to periplasm), encoded by phoE or ompN or ompC or ompF.
- L-Homoserine [extracellular space] <=> L-Homoserine [periplasm]. L-homoserine transport via diffusion (extracellular to periplasm), encoded by ompN or phoE or ompF or ompC.
- Sulfur dioxide [extracellular space] <=> Sulfur dioxide [periplasm]. SO2 transport via diffusion (extracellular to periplasm), encoded by ompN or phoE or ompF or ompC.
- O-Acetyl-L-serine [extracellular space] <=> O-Acetyl-L-serine [periplasm]. O-Acetyl-L-serine transport via diffusion (extracellular to periplasm), encoded by phoE or ompN or ompC or ompF.
- D-Alanyl-D-alanine [extracellular space] <=> D-Alanyl-D-alanine [periplasm]. D-alanyl-D-alanine (DalaDala) transport via diffusion (extracellular to periplasm), encoded by ompN or phoE or ompF or ompC.
- L-Malate [extracellular space] <=> L-Malate [periplasm]. Malate transport via diffusion (extracellular to periplasm), encoded by ompN or phoE or ompF or ompC.
- Nitrate [extracellular space] <=> Nitrate [periplasm]. Nitrate transport via diffusion (extracellular to periplasm), encoded by ompF or ompN or phoE or ompC.
- Guanosine [extracellular space] <=> Guanosine [periplasm]. Guanosine transport via diffusion (extracellular to periplasm), encoded by ompN or phoE or ompF or ompC.
- Formate [extracellular space] <=> Formate [periplasm]. Formate transport via diffusion (extracellular to periplasm), encoded by ompN or phoE or ompF or ompC.
- D-Ribose [extracellular space] <=> D-Ribose [periplasm]. Ribose transport via diffusion (extracellular to periplasm), encoded by ompN or phoE or ompF or ompC.
- Thiamin [extracellular space] <=> Thiamin [periplasm]. Thiamine transport via diffusion (extracellular to periplasm), encoded by ompN or phoE or ompF or ompC.
- L-Xylulose [extracellular space] <=> L-Xylulose [periplasm]. L-xylulose transport via diffusion (extracellular to periplasm), encoded by ompN or phoE or ompF or ompC.
- D-Allose [extracellular space] <=> D-Allose [periplasm]. Allose transport via diffusion (extracellular to periplasm), encoded by ompN or ompF or phoE or ompC.
- 3,4-Dihydroxyphenylacetaldehyde [extracellular space] <=> 3,4-Dihydroxyphenylacetaldehyde [periplasm]. Dihydroxyphenylacetaldehyde transport via diffusion (extracellular to periplasm), encoded by ompN or phoE or ompF or ompC.
- 2,3-diaminopropionate [extracellular space] <=> 2,3-diaminopropionate [periplasm]. 2,3-diaminopropionate transport via diffusion, encoded by ompN or phoE or ompF or ompC.
- Propanal [extracellular space] <=> Propanal [periplasm]. Propanal transport via diffusion (extracellular to periplasm), encoded by ompN or phoE or ompF or ompC.
- Calcium [extracellular space] <=> Calcium [periplasm]. Calcium (Ca+2) transport via diffusion (extracellular to periplasm) (EC 3.6.3.8), encoded by ompN or phoE or ompF or ompC.
- Cu+ [extracellular space] <=> Cu+ [periplasm]. Copper (Cu+1) transport via diffusion (extracellular to periplasm), encoded by ompN or phoE or ompF or ompC.
- (R)-Propane-1,2-diol [extracellular space] <=> (R)-Propane-1,2-diol [periplasm]. (R)-Propane-1,2-diol transport via diffusion (extracellular to periplasm), encoded by ompN or phoE or ompF or ompC.
- D-Fructose 6-phosphate [extracellular space] <=> D-Fructose 6-phosphate [periplasm]. Fructose 6-phosphate transport via diffusion (extracellular to periplasm), encoded by ompN or phoE or ompF or ompC.
- D-Glucosamine 6-phosphate [extracellular space] <=> D-Glucosamine 6-phosphate [periplasm]. D-glucosamine 6-phosphate transport via diffusion (extracellular to periplasm), encoded by ompN or phoE or ompF or ompC.
- L-Prolinylglycine [extracellular space] <=> L-Prolinylglycine [periplasm]. L-Prolinylglycine transport via diffusion (extracellular to periplasm), encoded by ompN or phoE or ompF or ompC.
- Cys Gly [extracellular space] <=> Cys Gly [periplasm]. L-Cysteinylglycine transport via diffusion (extracellular to periplasm), encoded by ompN or phoE or ompF or ompC.
- Oxidized glutathione [extracellular space] <=> Oxidized glutathione [periplasm]. Glutathione (ox) transport via diffusion (extracellular to periplasm), encoded by ompN or phoE or ompF or ompC.
- Reduced glutathione [extracellular space] <=> Reduced glutathione [periplasm]. Glutathione transport via diffusion (extracellular to periplasm), encoded by ompN or phoE or ompF or ompC.
- Tungstate [extracellular space] <=> Tungstate [periplasm]. Tungstate transport via diffusion (extracellular to periplasm), encoded by ompN or ompF or ompC or phoE.
- L-Galactonate [extracellular space] <=> L-Galactonate [periplasm]. L-galactonate transport via diffusion (extracellular to periplasm), encoded by ompF or ompC or ompN or phoE.
- D-Malate [extracellular space] <=> D-Malate [periplasm]. D-Malate transport via diffusion (extracellular to periplasm), encoded by phoE or ompN or ompC or ompF.
- Orotate [extracellular space] <=> Orotate [periplasm]. Orotate transport via diffusion (extracellular to periplasm), encoded by ompC or ompN or ompF or phoE.
- 5-Dehydro-D-gluconate [extracellular space] <=> 5-Dehydro-D-gluconate [periplasm]. 5-Dehydro-D-gluconate transport via diffusion (extracellular to periplasm), encoded by ompF or ompN or phoE or ompC.
- Propionate (n-C3:0) [extracellular space] <=> Propionate (n-C3:0) [periplasm]. Propionate transport via diffusion, encoded by ompF or phoE or ompN or ompC.
- Psicoselysine [extracellular space] <=> Psicoselysine [periplasm]. Psicoselysine transporter via diffusion (extracellular), encoded by ompN or ompF or ompC or phoE.
- Thymine [extracellular space] <=> Thymine [periplasm]. Thymine transport via diffusion (extracellular to periplasm), encoded by ompC or phoE or ompN or ompF.
- Minocycline [extracellular space] <=> Minocycline [periplasm]. Minocycline transport via diffusion (extracellular to periplasm), encoded by ompF or ompN or phoE or ompC.
- Doxorubicin [extracellular space] <=> Doxorubicin [periplasm]. Doxorubicin transport via diffusion (extracellular to periplasm), encoded by ompN or ompF or ompC or phoE.
- Chloramphenicol [extracellular space] <=> Chloramphenicol [periplasm]. Chloramphenicol transport via diffusion (extracellular to periplasm), encoded by ompN or ompC or ompF or phoE.
- L-alanine-L-glutamate [extracellular space] <=> L-alanine-L-glutamate [periplasm]. L-alanyl-L-glutamate transport via diffusion (extracellular to periplasm), encoded by ompF or ompN or phoE or ompC.
- 5-Methylthio-D-ribose [extracellular space] <=> 5-Methylthio-D-ribose [periplasm]. 5-Methylthio-D-ribose transport via proton diffusion (extracellular to periplasm), encoded by ompC or ompN or ompF or phoE.
- L-alanine-D-glutamate [extracellular space] <=> L-alanine-D-glutamate [periplasm]. L-alanyl-D-glutamate transport via diffusion (extracellular to periplasm), encoded by phoE or ompC or ompN or ompF.
- 3-Hydroxypropanoate [extracellular space] <=> 3-Hydroxypropanoate [periplasm]. 3-hydroxypropionate transport via diffusion (extracellular to periplasm), encoded by ompC or ompN or ompF or phoE.
- Fusidic acid [extracellular space] <=> Fusidic acid [periplasm]. Fusidic acid transport via diffusion (extracellular to periplasm), encoded by ompN or ompC or ompF or phoE.
- Quinate [extracellular space] <=> Quinate [periplasm]. Quinate transport via diffusion (extracellular to periplasm), encoded by phoE or ompC or ompN or ompF.
- Selenate [extracellular space] <=> Selenate [periplasm]. Selenate transport via diffusion (extracellular to periplasm), encoded by ompC or ompN or ompF or phoE.
- Methanol [extracellular space] <=> Methanol [periplasm]. Methanol transport via diffusion (extracellular to periplasm), encoded by ompC or ompF or ompN or phoE.
- Tetracycline [extracellular space] <=> Tetracycline [periplasm]. Tetracycline transport via diffusion (extracellular to periplasm), encoded by ompN or ompF or phoE or ompC.
- Selenite [extracellular space] <=> Selenite [periplasm]. Selenite transport via diffusion (extracellular to periplasm), encoded by ompC or ompN or ompF or phoE.
- D-tartrate [extracellular space] <=> D-tartrate [periplasm]. D-tartrate transport via diffusion (extracellular to periplasm), encoded by phoE or ompN or ompC or ompF.
- Biotin [extracellular space] <=> Biotin [periplasm]. Biotin transport via diffusion (extracellular to periplasm), encoded by phoE or ompC or ompN or ompF.
- Arbutin [extracellular space] => Arbutin [periplasm]. Arbutin transport via diffusion (extracellular to periplasm), encoded by ompN or ompC or ompF or phoE.
- Pyridoxal [extracellular space] <=> Pyridoxal [periplasm]. Pyridoxal transport via diffusion (extracellular), encoded by ompN or ompC or ompF or phoE.
- Pyridoxine [extracellular space] <=> Pyridoxine [periplasm]. Pyridoxine transport via diffusion (extracellular), encoded by ompN or ompC or ompF or phoE.
- Pyridoxamine [extracellular space] <=> Pyridoxamine [periplasm]. Pyridoxamine transport via diffusion (extracellular), encoded by ompN or ompC or ompF or phoE.
- N,N'-diacetylchitobiose [extracellular space] <=> N,N'-diacetylchitobiose [periplasm]. Chitobiose transport via diffusion (extracellular to periplasm), encoded by phoE or ompF or ompC or ompN or chiP.
- D-Carnitine [extracellular space] <=> D-Carnitine [periplasm]. D-carnitine transport via diffusion (extracellular to periplasm), encoded by phoE or ompN or ompC or ompF.
- D-Xylonate [extracellular space] <=> D-Xylonate [periplasm]. D-xylonate transport via diffusion (extracellular), encoded by ompF or ompN or ompC.
- Pseudouridine [extracellular space] <=> Pseudouridine [periplasm]. Pseudouridine transport via diffusion (extracellular to periplasm), encoded by ompC or ompF or ompN or phoE.
- Cellobiose [extracellular space] <=> Cellobiose [periplasm]. Cellobiose transport transport via diffusion extracellular to periplasm, encoded by ompF or phoE or ompN or ompC.
- Urate [extracellular space] <=> Urate [periplasm]. Uric acid transport, encoded by ompF or ompC or phoE or ompN.
- Fluoride [periplasm] <=> Fluoride [extracellular space]. Fluoride transport via diffusion, encoded by ompC or phoE or ompF or ompN.
- L Cystine [extracellular space] <=> L Cystine [periplasm]. L cystine transport via diffusion extracellular to periplasm, encoded by ompN or ompF or phoE or ompC.